One subsystem of Cherry (AsaLap/PlantGEMs), a genome-scale metabolic model of an organism or community that the file does not name: 8 reactions and 33 genes.

1. UDP-glucose 4-epimerase / UDP-galactose 4-epimerase / Galactowaldenase, EC 5.1.3.2
   UDP-glucose <-> UDP-D-galactose  (cytosol)
   Genes: mRNA:PAV05_REGINAg0242521 or mRNA:PAV05_REGINAg0242431 or mRNA:PAV05_REGINAg0246071 or mRNA:PAV05_REGINAg0242521 or mRNA:PAV05_REGINAg0242431 or mRNA:PAV05_REGINAg0246071 or mRNA:PAV05_REGINAg0246071 or mRNA:PAV05_REGINAg0242521 or mRNA:PAV05_REGINAg0242431 or mRNA:PAV04_REGINAg0198171 or mRNA:PAV05_REGINAg0246071 or mRNA:PAV05_REGINAg0242521 or mRNA:PAV05_REGINAg0242431

2. galactose-1-phosphate uridyl transferase-related protein, EC 2.7.7.10
   alpha-D-Galactose 1-phosphate + UTP_c <-> Pyrophosphate_c + UDP-D-galactose  (cytosol)
   Genes: mRNA:PAV07_REGINAg0318201

3. NAD-dependent epimerase/dehydratase family protein, EC 4.2.1.46
   dTDP-glucose -> dTDP-4-dehydro-6-deoxy-alpha-D-glucose + H2O_c  (cytosol)
   Genes: mRNA:PAV06_REGINAg0273231 or mRNA:PAV02_REGINAg0125241 or mRNA:PAV02_REGINAg0125241 or mRNA:PAV06_REGINAg0273231

4. UDP-glucose 6-dehydrogenase, putative, EC 1.1.1.22
   UDP-glucose + H2O_c + 2 NAD+ -> UDP-glucuronate + 2 NADH + H+_c  (cytosol)
   Genes: mRNA:PAV01_REGINAg0043851 or mRNA:PAV03_REGINAg0176241 or mRNA:PAV05_REGINAg0256781 or mRNA:PAV01_REGINAg0043851 or mRNA:PAV03_REGINAg0176241 or mRNA:PAV05_REGINAg0256781 or mRNA:PAV01_REGINAg0043851 or mRNA:PAV03_REGINAg0176241 or mRNA:PAV05_REGINAg0256781 or mRNA:PAV01_REGINAg0043851 or mRNA:PAV03_REGINAg0176241 or mRNA:PAV05_REGINAg0256781

5. glycosyl hydrolase family 1 protein / beta-glucosidase, putative (BG1), EC 3.2.1.-
   H2O_c -> D-Xylose_c  (cytosol)
   Genes: mRNA:PAV01_REGINAg0008551 or mRNA:PAV08_REGINAg0387931 or mRNA:PAV06_REGINAg0264601 or mRNA:PAV06_REGINAg0281261 or mRNA:PAV04_REGINAg0208321 or mRNA:PAV06_REGINAg0281001 or mRNA:PAV06_REGINAg0264871 or mRNA:PAV06_REGINAg0281221 or mRNA:PAV06_REGINAg0264711 or mRNA:PAV01_REGINAg0074011 or mRNA:PAV06_REGINAg0264641 or mRNA:PAV08_REGINAg0387931 or mRNA:PAV06_REGINAg0264871 or mRNA:PAV02_REGINAg0106971 or mRNA:PAV06_REGINAg0281001 or mRNA:PAV06_REGINAg0281221 or mRNA:PAV04_REGINAg0208321 or mRNA:PAV01_REGINAg0083271 or mRNA:PAV06_REGINAg0281301 or mRNA:PAV08_REGINAg0367921 or mRNA:PAV07_REGINAg0336631 or mRNA:PAV08_REGINAg0387931 or mRNA:PAV06_REGINAg0264871 or mRNA:PAV06_REGINAg0281001 or mRNA:PAV02_REGINAg0106971 or mRNA:000235F_QUIVER_SUBSEQ_1-227049_OBJg0429421 or mRNA:000235F_QUIVER_SUBSEQ_1-227049_OBJg0429391 or mRNA:PAV07_REGINAg0336811 or mRNA:PAV02_REGINAg0120161 or mRNA:PAV04_REGINAg0208321 or mRNA:PAV06_REGINAg0264861 or mRNA:PAV08_REGINAg0367851 or mRNA:PAV06_REGINAg0264641 or mRNA:PAV01_REGINAg0083271

6. glycosyl hydrolase family 1 protein / beta-glucosidase, putative (BG1), EC 3.2.1.-
   H2O_c -> L-Arabinose  (cytosol)
   Genes: mRNA:PAV01_REGINAg0008551 or mRNA:PAV08_REGINAg0387931 or mRNA:PAV06_REGINAg0264601 or mRNA:PAV06_REGINAg0281261 or mRNA:PAV04_REGINAg0208321 or mRNA:PAV06_REGINAg0281001 or mRNA:PAV06_REGINAg0264871 or mRNA:PAV06_REGINAg0281221 or mRNA:PAV06_REGINAg0264711 or mRNA:PAV01_REGINAg0074011 or mRNA:PAV06_REGINAg0264641 or mRNA:PAV08_REGINAg0387931 or mRNA:PAV06_REGINAg0264871 or mRNA:PAV02_REGINAg0106971 or mRNA:PAV06_REGINAg0281001 or mRNA:PAV06_REGINAg0281221 or mRNA:PAV04_REGINAg0208321 or mRNA:PAV01_REGINAg0083271 or mRNA:PAV06_REGINAg0281301 or mRNA:PAV08_REGINAg0367921 or mRNA:PAV07_REGINAg0336631 or mRNA:PAV08_REGINAg0387931 or mRNA:PAV06_REGINAg0264871 or mRNA:PAV06_REGINAg0281001 or mRNA:PAV02_REGINAg0106971 or mRNA:000235F_QUIVER_SUBSEQ_1-227049_OBJg0429421 or mRNA:000235F_QUIVER_SUBSEQ_1-227049_OBJg0429391 or mRNA:PAV07_REGINAg0336811 or mRNA:PAV02_REGINAg0120161 or mRNA:PAV04_REGINAg0208321 or mRNA:PAV06_REGINAg0264861 or mRNA:PAV08_REGINAg0367851 or mRNA:PAV06_REGINAg0264641 or mRNA:PAV01_REGINAg0083271

7. UDP-glucose 4-epimerase / UDP-galactose 4-epimerase / Galactowaldenase, EC 5.1.3.2
   dTDP-glucose <-> dTDP-galactose  (cytosol)
   Genes: mRNA:PAV05_REGINAg0242521 or mRNA:PAV05_REGINAg0242431 or mRNA:PAV05_REGINAg0246071 or mRNA:PAV05_REGINAg0242521 or mRNA:PAV05_REGINAg0242431 or mRNA:PAV05_REGINAg0246071 or mRNA:PAV05_REGINAg0246071 or mRNA:PAV05_REGINAg0242521 or mRNA:PAV05_REGINAg0242431 or mRNA:PAV04_REGINAg0198171 or mRNA:PAV05_REGINAg0246071 or mRNA:PAV05_REGINAg0242521 or mRNA:PAV05_REGINAg0242431

8. UDP-sulfoquinovose synthase / sulfite:UDP-glucose sulfotransferase / sulfolipid biosynthesis protein (SQD1), EC 3.13.1.1
   HSO3- + UDP-glucose -> UDP-6-sulfoquinovose + H2O_c  (cytosol)
   Genes: mRNA:PAV01_REGINAg0060081

Subsystem: Nucleotide sugars metabolism